YT_bin_29_pep (JianfengLiu1/Biohydrogen_GEMs_iMeta): Folate biosynthesis
Organism: an organism or community that the file does not name
3 reactions and 1 gene.
The model file names no subsystems; reactions are grouped by the subsystem or pathway that their identifiers have in BiGG, VMH, KEGG or MetaCyc, so a group may be only a fragment of its pathway.

reaction | equation | compartment | EC | gene rule | PMID
Dihydroneopterin aldolase | Dihydroneopterin -> 2 Amino 4 hydroxy 6 hydroxymethyl 7 8 dihydropteridine + Glycolaldehyde | cytosol | - | - | -
Dihydropteroate synthase | 2 Amino 4 hydroxy 6 hydroxymethyl 7 8 dihydropteridine + 4-Aminobenzoate -> Dihydropteroate + H2O | cytosol | - | YT_bin_29_GM000626 | -
PABB | Chorismate + Ammonium -> 4-amino-4-deoxychorismate + H2O | cytosol | 2.6.1.85 | - | -